AGORA2 Klebsiella pneumoniae UHKPC04: Pyrimidine synthesis
Organism: Klebsiella pneumoniae UHKPC04
23 reactions and 22 genes.
Reactions are grouped by the subsystem they have in other AGORA2 strains.

- 2 ATP + L-glutamine + H2O + Bicarbonate -> 2 ADP + Carbamoyl phosphate + L-glutamate + 2 H+ + phosphate in the cytoplasm. Carbamoyl-Phosphate Synthase (Glutamine-Hydrolysing) (EC 6.3.5.5), encoded by 1284823.3.3732_1.peg or 1284823.3.3733_4.peg.
- L-aspartate + Carbamoyl phosphate -> N-Carbamoyl-L-aspartate + H+ + phosphate in the cytoplasm. aspartate carbamoyltransferase (EC 2.1.3.2), encoded by 1284823.3.34_5.peg.
- (S)-dihydroorotate + H2O <-> N-Carbamoyl-L-aspartate + H+ in the cytoplasm. Dihydroorotase (EC 3.5.2.3), encoded by 1284823.3.1262_6.peg.
- ATP + L-glutamine + H2O + UTP -> ADP + CTP + L-glutamate + 2 H+ + phosphate in the cytoplasm. CTP Synthase (Glutamine) (EC 6.3.4.2), encoded by 1284823.3.1165_19.peg or 1284823.3.2147_19.peg.
- (S)-dihydroorotate + Ubiquinone-8 -> Orotate + Ubiquinol-8 in the cytoplasm. dihydoorotic acid dehydrogenase (quinone8) (EC 1.3.5.2), encoded by 1284823.3.938_7.peg.
- Orotate + 5-Phospho-alpha-D-ribose 1-diphosphate -> Orotidine 5-phosphate + Diphosphate in the cytoplasm. Orotidine-5-phosphate pyrophosphate phosphoribosyltransferase (EC 2.4.2.10), encoded by 1284823.3.3324_13.peg.
- H+ + Orotidine 5-phosphate -> CO2 + UMP in the cytoplasm. Orotidine-5-Phosphate Decarboxylase (EC 4.1.1.23), encoded by 1284823.3.5171_14.peg.
- (S)-dihydroorotate + Menaquinone 8 -> Menaquinol 8 + Orotate in the cytoplasm. dihydroorotic acid (menaquinone-8) (EC 1.3.5.2), encoded by 1284823.3.938_7.peg.
- ATP + Uridine -> ADP + H+ + UMP in the cytoplasm. Uridine Kinase (ATP:Uridine) (EC 2.7.1.213, 2.7.1.48), encoded by HK33_RS06450 or WP_002912442.1 or WP_004197968.1 or HK33_RS00645.
- Cytidine + dCTP -> CMP + dCDP + H+ in the cytoplasm. cytidine kinase (dCTP:Cytidine) (EC 2.7.1.48), encoded by HK33_RS06450 or WP_004197968.1 or HK33_RS00645.
- Cytidine + dUTP -> CMP + dUDP + H+ in the cytoplasm. cytidine kinase (dUTP:Cytidine) (EC 2.7.1.48), encoded by HK33_RS06450 or HK33_RS00645 or WP_004197968.1.
- Cytidine + dATP -> CMP + dADP + H+ in the cytoplasm. cytidine kinase (dATP:Cytidine) (EC 2.7.1.48), encoded by HK33_RS06450 or HK33_RS00645 or WP_004197968.1.
- Cytidine + dGTP -> CMP + dGDP + H+ in the cytoplasm. cytidine kinase (dGTP:Cytidine) (EC 2.7.1.48), encoded by HK33_RS06450 or HK33_RS00645 or WP_004197968.1.
- Cytidine + dTTP -> CMP + dTDP + H+ in the cytoplasm. cytidine kinase (dTTP:Cytidine) (EC 2.7.1.48), encoded by HK33_RS06450 or HK33_RS00645 or WP_004197968.1.
- GTP + Uridine -> GDP + H+ + UMP in the cytoplasm. uridine kinase (GTP:Uridine) (EC 2.7.1.48), encoded by HK33_RS06450 or WP_002912442.1 or WP_004197968.1 or HK33_RS00645.
- ITP(3-) + Uridine -> H+ + IDP(3-) + UMP in the cytoplasm. uridine kinase (ITP:Uridine) (EC 2.7.1.48), encoded by HK33_RS06450 or WP_002912442.1 or HK33_RS00645 or WP_004197968.1.
- Uridine + UTP -> H+ + UDP + UMP in the cytoplasm. uridine kinase (UTP:Uridine) (EC 2.7.1.48), encoded by HK33_RS06450 or WP_004197968.1 or HK33_RS00645.
- dCTP + Uridine -> dCDP + H+ + UMP in the cytoplasm. uridine kinase (dCTP:Uridine) (EC 2.7.1.48), encoded by HK33_RS06450 or WP_004197968.1 or HK33_RS00645.
- dUTP + Uridine -> dUDP + H+ + UMP in the cytoplasm. uridine kinase (dUTP:Uridine) (EC 2.7.1.48), encoded by HK33_RS06450 or WP_004197968.1 or HK33_RS00645.
- dATP + Uridine -> dADP + H+ + UMP in the cytoplasm. uridine kinase (dATP:Uridine) (EC 2.7.1.48), encoded by HK33_RS06450 or HK33_RS00645 or WP_004197968.1.
- dGTP + Uridine -> dGDP + H+ + UMP in the cytoplasm. uridine kinase (dGTP:Uridine) (EC 2.7.1.48), encoded by HK33_RS06450 or WP_004197968.1 or HK33_RS00645.
- dTTP + Uridine -> dTDP + H+ + UMP in the cytoplasm. uridine kinase (dTTP:Uridine) (EC 2.7.1.48), encoded by HK33_RS06450 or WP_004197968.1 or HK33_RS00645.
- alpha-D-Ribose 5-phosphate + uracil <-> H2O + Pseudouridine 5-phosphate in the cytoplasm. yUMP synthetase (EC 4.2.1.70), encoded by (HK33_RS25590 and HK33_RS19255) or (HK33_RS22730 and HK33_RS20930 and (HK33_RS08365 or HK33_RS18370) and HK33_RS01050 and HK33_RS05960 and HK33_RS20665).